Riboflavin metabolism in Lactobacillus iners
Subsystem of Lactobacillus iners UPII 143-D (Tjmoutinho/Lactobacillus), a genome-scale metabolic model of Lactobacillus iners. It holds 3 reactions and 2 genes.
The model file names no subsystems; reactions are grouped by the subsystem or pathway that their identifiers have in BiGG, VMH, KEGG or MetaCyc, so a group may be only a fragment of its pathway.

1. ATP:riboflavin 5'-phosphotransferase (rxn00392_c), EC 2.7.1.26
   ATP + Riboflavin ⇌ ADP + FMN + H+  (cytosol)
   Genes: 928327_._3_._peg_._1184 and 928327_._3_._peg_._1184

2. ATP:FMN adenylyltransferase (rxn00122_c), EC 2.7.7.2
   ATP + FMN → PPi + FAD  (cytosol)
   Genes: 928327_._3_._peg_._1184 and 928327_._3_._peg_._1184

3. 2,5-Diamino-6-hydroxy-4-(5-phosphoribosylamino)-pyrimidine 2-aminohydrolase (rxn02475_c), EC 3.5.4.26
   H2O + H+ + 2,5-Diamino-6-(5'-phosphoribosylamino)-4-pyrimidineone → NH3 + 5-Amino-6--5-phosphoribosylaminouracil  (cytosol)
   Genes: 928327_._3_._peg_._991